4-nitrotoluene degradation I in an organism or community that the file does not name
Subsystem of CC (cumbof/muODE), a genome-scale metabolic model of an organism or community that the file does not name. It holds 5 reactions and 2 genes.

- H2O + NAD + Benzaldehyde ⇌ 2 H+ + NADH + Benzoate in the cytosol. Benzaldehyde:NAD+ oxidoreductase (EC 1.2.1.28), encoded by CP102277_1_1872. KEGG R01419, R01486; MetaNetX MNXR96365.
- H2O + NAD + Gentisate aldehyde ⇌ 2 H+ + NADH + Gentisate in the cytosol. Gentisate aldehyde:NAD+ oxidoreductase (EC 1.2.1.29), no gene assigned. KEGG R02655; MetaNetX MNXR105348.
- H2O + NAD + 4-Hydroxyphenylacetaldehyde ⇌ 2 H+ + NADH + 4-Hydroxyphenylacetate in the cytosol. 4-Hydroxyphenylacetaldehyde:NAD+ oxidoreductase (EC 1.2.1.29), no gene assigned. MetaNetX MNXR95004.
- H2O + NAD + Protocatechuatealdehyde ⇌ 2 H+ + NADH + Homoprotocatechuate in the cytosol. 3,4-Dihydroxyphenylacetaldehyde:NAD+ oxidoreductase (EC 1.2.1.3), encoded by CP102277_1_1872 or CP102277_1_2266. KEGG R03300; MetaNetX MNXR94831.
- H2O + NAD + Cuminaldehyde ⇌ 2 H+ + NADH + p-Cumate in the cytosol. p-cumic aldehyde:NAD+ oxidoreductase (EC 1.2.1.29), no gene assigned. KEGG R05235; MetaNetX MNXR109411.

Genes: CP102277_1_1872, CP102277_1_2266